Xchange reactions in Saccharomyces cerevisiae
Subsystem of Lahtvee2016 - Automatically generated model for S. cerevisiae - temp36_3 (BioModels MODEL1511100027), a genome-scale metabolic model of Saccharomyces cerevisiae. It holds 260 reactions.

- biomass [cytosol] => biomass [extracellular]. Growth, no gene assigned.
Boundary reactions, boundary, leaves the system: 2-methylbutyl acetate; 2-methylbutyraldehyde; 4,4-dimethylzymosterol; acetaldehyde; acetate; adenosine; adenine; 2-oxoglutarate; 5-aminolevulinate; L-alanine; 8-amino-7-oxononanoate; D-arabinose; L-arginine; L-asparagine; L-aspartate; allantoin; allantoate; biomass; biotin; decanoic acid; lauric acid; myristic acid; tetradecanoyl-9-ene acid; palmitic acid; hexadecanoyl-9-ene acid; stearic acid; octadecanoyl-9-ene acid; C24 acid; C26 acid; carnitinium; choline; citrate; CO2; L-cysteine; cytidine; cytosine; 7,8-diaminononanoate; deoxyadenosine; deoxycytidine; deoxyguanosine; deoxyinosine; dipeptide; dTTP; thymidine; deoxyuridine; episterol; ergosta-5,7,22,24(28)-tetraen-3beta-ol; ergosterol; ethanolamine; ethanol; fecosterol; formate; D-fructose; beta-D-fucose; fumarate; D-glucosamine 6-phosphate; gamma-aminobutyrate; D-galactose; glycolaldehyde; glucosamine; alpha-D-glucose; L-glutamine; L-glucitol; L-glutamate; glycerol; glycine; guanine; glycerophosphatidylcholine; glycerophosphatidyl-D-myo-inositol; guanosine; H(+); L-histidine; hypoxanthine; L-isoleucine; inosine; potassium; (R)-lactate; lanosterol; L-leucine; L-lysine; malate; alpha-D-mannose; melibiose; L-methionine; myo-inositol; maltose; S-methyl-L-methionine; D-mannitol; N-acetyl-D-glucosamine; sodium; NH3; nicotinamide mononucleotide; O2; oxidized glutathione; oligopeptide; L-ornithine; adenosine 3',5'-bisphosphate; peptide; L-phenylalanine; phosphate; (R)-pantothenate; L-proline; putrescine; pyruvate; riboflavin; D-ribose; D-rhamnose; S-adenosyl-L-methionine; L-serine; sulfate; spermidine; spermine; succinate; sucrose; thiamin; L-threonine; thymine; alpha,alpha-trehalose; L-tryptophan; L-tyrosine; uracil; urea; uridine; L-valine; pyridoxine; xanthine; xanthosine; D-xylose; zymosterol; D-serine.
Boundary reactions, extracellular, leaves the system: 2-methylbutyl acetate; 4,4-dimethylzymosterol; acetaldehyde; acetate; adenosine; adenine; 2-oxoglutarate; 5-aminolevulinate; L-alanine; 8-amino-7-oxononanoate; D-arabinose; L-arginine; L-asparagine; L-aspartate; allantoin; allantoate; biomass; biotin; decanoic acid; lauric acid; myristic acid; tetradecanoyl-9-ene acid; palmitic acid; hexadecanoyl-9-ene acid; stearic acid; octadecanoyl-9-ene acid; C24 acid; C26 acid; carnitinium; choline; citrate; CO2; L-cysteine; cytidine; cytosine; 7,8-diaminononanoate; deoxyadenosine; deoxycytidine; deoxyguanosine; deoxyinosine; dipeptide; dTTP; thymidine; deoxyuridine; episterol; ergosta-5,7,22,24(28)-tetraen-3beta-ol; ergosterol; ethanol; fecosterol; formate; D-fructose; beta-D-fucose; fumarate; D-glucosamine 6-phosphate; gamma-aminobutyrate; D-galactose; glycolaldehyde; glucosamine; alpha-D-glucose; L-glutamine; L-glucitol; L-glutamate; glycerol; glycine; guanine; glycerophosphatidylcholine; glycerophosphatidyl-D-myo-inositol; guanosine; H(+); L-histidine; hypoxanthine; L-isoleucine; inosine; potassium; (R)-lactate; lanosterol; L-leucine; L-lysine; malate; alpha-D-mannose; melibiose; L-methionine; myo-inositol; maltose; S-methyl-L-methionine; D-mannitol; N-acetyl-D-glucosamine; sodium; NH3; nicotinamide mononucleotide; O2; oxidized glutathione; oligopeptide; L-ornithine; adenosine 3',5'-bisphosphate; peptide; L-phenylalanine; phosphate; (R)-pantothenate; L-proline; putrescine; pyruvate; riboflavin; D-ribose; D-rhamnose; S-adenosyl-L-methionine; L-serine; sulfate; spermidine; spermine; succinate; sucrose; thiamin; L-threonine; thymine; alpha,alpha-trehalose; L-tryptophan; L-tyrosine; uracil; urea; uridine; L-valine; pyridoxine; xanthine; xanthosine; D-xylose; zymosterol; D-serine; H2O.